A KEGG organism pathway
Organism: Bacillus sp. 275 (Prokaryotes > Bacteria > Bacilli > Bacillus)
Genes are placed on KEGG's reference pathway by orthology. The organism may not use every step.

Reaction sequence 1
(1) D-Ribulose 5-phosphate + Formaldehyde <=> D-arabino-Hex-3-ulose 6-phosphate (R05338, EC 4.1.2.43). Catalysed by 3-hexulose-6-phosphate synthase: BZ167_07900.
(2) D-arabino-Hex-3-ulose 6-phosphate <=> D-Fructose 6-phosphate (R05339, EC 5.3.1.27). Catalysed by 6-phospho-3-hexuloisomerase: BZ167_07905.
(3) D-Fructose 6-phosphate => D-Fructose 1,6-bisphosphate. ATP + D-Fructose 6-phosphate <=> ADP + D-Fructose 1,6-bisphosphate (R00756, EC 2.7.1.11). Catalysed by 6-phosphofructokinase 1: BZ167_15865.
(4) D-Fructose 1,6-bisphosphate <=> D-Glyceraldehyde 3-phosphate. D-Fructose 1,6-bisphosphate <=> Glycerone phosphate + D-Glyceraldehyde 3-phosphate (R01068, EC 4.1.2.13). Catalysed by fructose-bisphosphate aldolase, class II: BZ167_11685.

Reaction sequence 2
(1) 3-Phospho-D-glycerate => 3-Phosphonooxypyruvate. 3-Phospho-D-glycerate + NAD+ <=> 3-Phosphonooxypyruvate + NADH + H+ (R01513, EC 1.1.1.95). Catalysed by D-3-phosphoglycerate dehydrogenase / 2-oxoglutarate reductase: BZ167_18505, BZ167_19670.
(2) 3-Phosphonooxypyruvate => O-Phospho-L-serine. O-Phospho-L-serine + 2-Oxoglutarate <=> 3-Phosphonooxypyruvate + L-Glutamate (R04173, EC 2.6.1.52). Catalysed by phosphoserine aminotransferase: BZ167_04475.
(3) O-Phospho-L-serine => L-Serine. O-Phospho-L-serine + H2O <=> L-Serine + Orthophosphate (R00582, EC 3.1.3.3). Catalysed by phosphoserine phosphatase: BZ167_15995.

Further reactions
- Glycine => L-Serine. 5,10-Methylenetetrahydrofolate + Glycine + H2O <=> Tetrahydrofolate + L-Serine (R00945, EC 2.1.2.1). Catalysed by glycine hydroxymethyltransferase: BZ167_11800.
- 2-Phospho-D-glycerate <=> Phosphoenolpyruvate. 2-Phospho-D-glycerate <=> Phosphoenolpyruvate + H2O (R00658, EC 4.2.1.11). Catalysed by enolase 1/2/3: BZ167_13235.
- Oxaloacetate => (S)-Malate. (S)-Malate + NAD+ <=> Oxaloacetate + NADH + H+ (R00342, EC 1.1.1.37). Catalysed by malate dehydrogenase: BZ167_15905.
- Acetate <=> Acetyl phosphate. ATP + Acetate <=> ADP + Acetyl phosphate (R00315, EC 2.7.2.1). Catalysed by acetate kinase: BZ167_15785.
- Acetyl phosphate <=> Acetyl-CoA. Acetyl-CoA + Orthophosphate <=> CoA + Acetyl phosphate (R00230, EC 2.3.1.8). Catalysed by phosphate acetyltransferase: BZ167_11385.
- Acetate <=> Acetyl-CoA. ATP + Acetate + CoA <=> AMP + Diphosphate + Acetyl-CoA (R00235, EC 6.2.1.1). Catalysed by acetyl-CoA synthetase: BZ167_15560, BZ167_15740.
- (2R)-3-Sulfolactate => 3-Sulfopyruvate. (2R)-3-Sulfolactate + NAD+ <=> 3-Sulfopyruvate + NADH + H+ (R07136, EC 1.1.1.37). Catalysed by malate dehydrogenase: BZ167_15905.
- D-Fructose 1,6-bisphosphate => D-Fructose 6-phosphate. D-Fructose 1,6-bisphosphate + H2O <=> D-Fructose 6-phosphate + Orthophosphate (R00762, EC 3.1.3.11). Catalysed by fructose-1,6-bisphosphatase II: BZ167_11705; fructose-1,6-bisphosphatase III: BZ167_10310.
- L-Serine => 5,10-Methylenetetrahydromethanopterin. L-Serine + 5,6,7,8-Tetrahydromethanopterin <=> 5,10-Methylenetetrahydromethanopterin + Glycine + H2O (R09099, EC 2.1.2.1). Catalysed by glycine hydroxymethyltransferase: BZ167_11800.
- 2-Phospho-D-glycerate <=> 3-Phospho-D-glycerate (R01518, EC 5.4.2.12). Catalysed by 2,3-bisphosphoglycerate-independent phosphoglycerate mutase: BZ167_13230.
- Formate => CO2. Formate + NAD+ <=> H+ + CO2 + NADH (R00519, EC 1.17.1.9). Catalysed by formate dehydrogenase major subunit: BZ167_03370, BZ167_16860.
- S-(Hydroxymethyl)glutathione => S-Formylglutathione. S-(Hydroxymethyl)glutathione + NAD+ <=> S-Formylglutathione + NADH + H+ (R06983, EC 1.1.1.284). Catalysed by S-(hydroxymethyl)glutathione dehydrogenase / alcohol dehydrogenase: BZ167_06745, BZ167_07945.

Name of this pathway: Methane metabolism - Bacillus sp. 275
KEGG pathway bazs00680
Class: Metabolism > Energy metabolism

Modules complete in this genome
- Serine biosynthesis, glycerate-3P => serine (M00020)
- Formaldehyde assimilation, ribulose monophosphate pathway (M00345)
